Cell Envelope Biosynthesis in an organism or community that the file does not name
Subsystem of 1252_or_mb1_mdr_rdr_dp_mb2_lib_bz_fix (JorgeAEP/JorgeEspejel_MasterThesis), a genome-scale metabolic model of an organism or community that the file does not name. It holds 49 reactions and 39 genes.
The model file names no subsystems; reactions are grouped by the subsystem or pathway that their identifiers have in BiGG, VMH, KEGG or MetaCyc, so a group may be only a fragment of its pathway.

reaction | equation | compartment | EC | gene rule | PMID
3-hydroxyacyl-[acyl-carrier-protein] dehydratase (n-C14:0) | (R)-3-Hydroxytetradecanoyl-[acyl-carrier protein] => H2O + Trans-Tetradec-2-enoyl-[acyl-carrier protein] | cytosol | 2.3.1.-, 2.3.1.85, 2.3.1.86, 4.2.1.59, 4.2.1.61 | JKJOLH_02101 | -
Enoyl-[acyl-carrier-protein] reductase (NADH) (n-C14:0) | H+ + NADH + Trans-Tetradec-2-enoyl-[acyl-carrier protein] => Myristoyl-ACP (n-C14:0ACP) + NAD+ | cytosol | 2.3.1.- | JKJOLH_00237 or JKJOLH_02685 | -
Fatty-acyl-ACP hydrolase | H2O + Myristoyl-ACP (n-C14:0ACP) => Acyl carrier protein + H+ + Tetradecanoate (n-C14:0) | cytosol | 3.1.2.14 | JKJOLH_01857 | -
Acyl-[acyl-carrier-protein] synthetase (n-C14:0) | Acyl carrier protein + ATP + Tetradecanoate (n-C14:0) => AMP + Myristoyl-ACP (n-C14:0ACP) + Diphosphate | cytosol | 6.2.1.20 | JKJOLH_02623 | -
Acyl-[acyl-carrier-protein] synthetase  (n-C16:0) | Acyl carrier protein + ATP + Hexadecanoate (n-C16:0) => AMP + Palmitoyl-ACP (n-C16:0ACP) + Diphosphate | cytosol | 6.2.1.20 | JKJOLH_02623 | -
Fatty-acyl-ACP hydrolase | H2O + Palmitoyl-ACP (n-C16:0ACP) => Acyl carrier protein + H+ + Hexadecanoate (n-C16:0) | cytosol | 3.1.2.14 | JKJOLH_01857 | -
Acyl-[acyl-carrier-protein] synthetase  (n-C18:1) | Acyl carrier protein + ATP + Octadecenoate (n-C18:1) => AMP + Cis-octadec-11-enoyl-[acyl-carrier protein] (n-C18:1) + Diphosphate | cytosol | - | JKJOLH_02623 | -
Enoyl-[acyl-carrier-protein] reductase (NADPH) (n-C14:0) | H+ + NADPH + Trans-Tetradec-2-enoyl-[acyl-carrier protein] => Myristoyl-ACP (n-C14:0ACP) + NADP+ | cytosol | 2.3.1.86 | JKJOLH_02685 | -
3-oxoacyl-[acyl-carrier-protein] reductase (n-C4:0) | Acetoacetyl-ACP + H+ + NADPH <=> (3R)-3-Hydroxyacyl-[acyl-carrier protein] + NADP+ | cytosol | 1.1.1.100 | JKJOLH_02624 or JKJOLH_02799 or JKJOLH_02963 or JKJOLH_03239 | -
3-hydroxyacyl-[acyl-carrier-protein] dehydratase (n-C4:0) | (3R)-3-Hydroxyacyl-[acyl-carrier protein] => But-2-enoyl-[acyl-carrier protein] + H2O | cytosol | 4.2.1.58 | JKJOLH_02101 | -
D-alanine-D-alanine ligase (reversible) | 2 D-Alanine + ATP <=> ADP + D-Alanyl-D-alanine + H+ + Phosphate | cytosol | 6.3.2.4 | JKJOLH_00895 | -
UDP-N-acetylmuramoyl-L-alanyl-D-glutamyl-meso-2,6-diaminopimeloyl-D-alanyl-D-alanine synthetase | D-Alanyl-D-alanine + ATP + UDP-N-acetylmuramoyl-L-alanyl-D-gamma-glutamyl-meso-2,6-diaminopimelate => ADP + H+ + Phosphate + UDP-N-acetylmuramoyl-L-alanyl-D-glutamyl-meso-2,6-diaminopimeloyl-D-alanyl-D-alanine | cytosol | 6.3.2.10 | JKJOLH_00888 | -
Phospho-N-acetylmuramoyl-pentapeptide-transferase (meso-2,6-diaminopimelate) | Undecaprenyl phosphate + UDP-N-acetylmuramoyl-L-alanyl-D-glutamyl-meso-2,6-diaminopimeloyl-D-alanyl-D-alanine => Undecaprenyl-diphospho-N-acetylmuramoyl-L-alanyl-D-glutamyl-meso-2,6-diaminopimeloyl-D-alanyl-D-alanine + UMP | cytosol | 2.7.8.13 | JKJOLH_00889 | -
UDP-N-acetylglucosamine-N-acetylmuramyl-(pentapeptide)pyrophosphoryl-undecaprenol N-acetylglucosamine transferase | UDP-N-acetyl-D-glucosamine + Undecaprenyl-diphospho-N-acetylmuramoyl-L-alanyl-D-glutamyl-meso-2,6-diaminopimeloyl-D-alanyl-D-alanine => H+ + Undecaprenyl-diphospho-N-acetylmuramoyl-(N-acetylglucosamine)-L-ala-D-glu-meso-2,6-diaminopimeloyl-D-ala-D-ala + UDP | cytosol | 2.4.1.227 | JKJOLH_00892 | -
Fatty-acid-CoA ligase (decanoate transport via vectoral Co-A coupling) | ATP [cytosol] + CoA [cytosol] + Decanoate (n-C10:0) [periplasm] + H+ [periplasm] => AMP [cytosol] + Decanoyl-CoA (n-C10:0CoA) [cytosol] + H+ [cytosol] + Diphosphate [cytosol] | several | - | JKJOLH_00567 or JKJOLH_01585 or JKJOLH_02811 or JKJOLH_03240 or JKJOLH_04353 | -
Fatty-acid-CoA thioesterase (decanoate) | Decanoyl-CoA (n-C10:0CoA) + H2O => CoA + Decanoate (n-C10:0) + H+ | cytosol | 3.1.2.2 | JKJOLH_01579 | -
Fatty-acid-CoA ligase (dodecanoate transport via vectoral Co-A coupling) | ATP [cytosol] + CoA [cytosol] + Dodecanoate (n-C12:0) [periplasm] + H+ [periplasm] => AMP [cytosol] + Dodecanoyl-CoA (n-C12:0CoA) [cytosol] + H+ [cytosol] + Diphosphate [cytosol] | several | - | JKJOLH_00567 or JKJOLH_01585 or JKJOLH_02811 or JKJOLH_03240 or JKJOLH_04353 | -
Fatty-acid-CoA thioesterase (dodecanoate) | Dodecanoyl-CoA (n-C12:0CoA) + H2O => CoA + Dodecanoate (n-C12:0) + H+ | cytosol | 3.1.2.2 | JKJOLH_01579 | -
Fatty-acid-CoA ligase (tetradecanoate transport via vectoral Co-A coupling) | ATP [cytosol] + CoA [cytosol] + H+ [periplasm] + Tetradecanoate (n-C14:0) [periplasm] => AMP [cytosol] + H+ [cytosol] + Diphosphate [cytosol] + Tetradecanoyl-CoA (n-C14:0CoA) [cytosol] | several | - | JKJOLH_00567 or JKJOLH_01585 or JKJOLH_02811 or JKJOLH_03240 or JKJOLH_04353 | -
Fatty-acid-CoA thioesterase (tetradecanoate) | H2O + Tetradecanoyl-CoA (n-C14:0CoA) => CoA + H+ + Tetradecanoate (n-C14:0) | cytosol | 3.1.2.2 | JKJOLH_01579 or JKJOLH_02579 | -
Fatty-acid-CoA ligase (tetradecenoate transport via vectoral Co-A coupling) | ATP [cytosol] + CoA [cytosol] + H+ [periplasm] + Tetradecenoate (n-C14:1) [periplasm] => AMP [cytosol] + H+ [cytosol] + Diphosphate [cytosol] + Tetradecenoyl-CoA (n-C14:1CoA) [cytosol] | several | - | JKJOLH_00567 or JKJOLH_01585 or JKJOLH_02811 or JKJOLH_03240 or JKJOLH_04353 | -
Fatty-acid-CoA thioesterase (tetradecenoate) | H2O + Tetradecenoyl-CoA (n-C14:1CoA) => CoA + H+ + Tetradecenoate (n-C14:1) | cytosol | - | JKJOLH_01579 | -
Fatty-acid-CoA ligase (hexadecanoate transport via vectoral Co-A coupling) | ATP [cytosol] + CoA [cytosol] + H+ [periplasm] + Hexadecanoate (n-C16:0) [periplasm] => AMP [cytosol] + H+ [cytosol] + Palmitoyl-CoA (n-C16:0CoA) [cytosol] + Diphosphate [cytosol] | several | - | JKJOLH_00567 or JKJOLH_01585 or JKJOLH_02811 or JKJOLH_03240 or JKJOLH_04353 | -
Fatty-acid-CoA thioesterase (hexadecanoate) | H2O + Palmitoyl-CoA (n-C16:0CoA) => CoA + H+ + Hexadecanoate (n-C16:0) | cytosol | 3.1.2.2, 3.1.2.22 | JKJOLH_01579 or JKJOLH_02579 | -
Fatty-acid-CoA ligase (hexadecenoate transport via vectoral Co-A coupling) | ATP [cytosol] + CoA [cytosol] + H+ [periplasm] + Hexadecenoate (n-C16:1) [periplasm] => AMP [cytosol] + H+ [cytosol] + Hexadecenoyl-CoA (n-C16:1CoA) [cytosol] + Diphosphate [cytosol] | several | - | JKJOLH_00567 or JKJOLH_01585 or JKJOLH_02811 or JKJOLH_03240 or JKJOLH_04353 | -
Fatty-acid-CoA thioesterase (hexadecenoate) | H2O + Hexadecenoyl-CoA (n-C16:1CoA) => CoA + H+ + Hexadecenoate (n-C16:1) | cytosol | - | JKJOLH_01579 or JKJOLH_02579 | -
Fatty-acid-CoA ligase (octadecanoate transport via vectoral Co-A coupling) | ATP [cytosol] + CoA [cytosol] + H+ [periplasm] + Octadecanoate (n-C18:0) [periplasm] => AMP [cytosol] + H+ [cytosol] + Diphosphate [cytosol] + Stearoyl-CoA (n-C18:0CoA) [cytosol] | several | - | JKJOLH_00567 or JKJOLH_01585 or JKJOLH_02811 or JKJOLH_03240 or JKJOLH_04353 | -
Fatty-acid-CoA thioesterase (octadecanoate) | H2O + Stearoyl-CoA (n-C18:0CoA) => CoA + H+ + Octadecanoate (n-C18:0) | cytosol | 3.1.2.2 | JKJOLH_01579 | -
Fatty-acid-CoA ligase (octadecenoate transport via vectoral Co-A coupling) | ATP [cytosol] + CoA [cytosol] + H+ [periplasm] + Octadecenoate (n-C18:1) [periplasm] => AMP [cytosol] + H+ [cytosol] + Octadecenoyl-CoA (n-C18:1CoA) [cytosol] + Diphosphate [cytosol] | several | - | JKJOLH_00567 or JKJOLH_01585 or JKJOLH_02811 or JKJOLH_03240 or JKJOLH_04353 | -
Fatty-acid-CoA thioesterase (octadecenoate) | H2O + Octadecenoyl-CoA (n-C18:1CoA) => CoA + H+ + Octadecenoate (n-C18:1) | cytosol | - | JKJOLH_01579 | -
Fatty-acid-CoA ligase (hexanoate transport via vectoral Co-A coupling) | ATP [cytosol] + CoA [cytosol] + H+ [periplasm] + Hexanoate (n-C6:0) [periplasm] => AMP [cytosol] + H+ [cytosol] + Hexanoyl-CoA (n-C6:0CoA) [cytosol] + Diphosphate [cytosol] | several | - | JKJOLH_00567 or JKJOLH_01585 or JKJOLH_02811 or JKJOLH_03240 or JKJOLH_04353 | -
Fatty-acid-CoA thioesterase (hexanoate) | H2O + Hexanoyl-CoA (n-C6:0CoA) => CoA + H+ + Hexanoate (n-C6:0) | cytosol | - | JKJOLH_01579 | -
Fatty-acid-CoA ligase (octanoate transport via vectoral Co-A coupling) | ATP [cytosol] + CoA [cytosol] + H+ [periplasm] + Octanoate (n-C8:0) [periplasm] => AMP [cytosol] + H+ [cytosol] + Octanoyl-CoA (n-C8:0CoA) [cytosol] + Diphosphate [cytosol] | several | - | JKJOLH_00567 or JKJOLH_01585 or JKJOLH_02811 or JKJOLH_03240 or JKJOLH_04353 | -
Fatty-acid-CoA thioesterase (octanoate) | H2O + Octanoyl-CoA (n-C8:0CoA) => CoA + H+ + Octanoate (n-C8:0) | cytosol | - | JKJOLH_01579 | -
Glucosamine-1-phosphate N-acetyltransferase | Acetyl-CoA + D-Glucosamine 1-phosphate => N-Acetyl-D-glucosamine 1-phosphate + CoA + H+ | cytosol | 2.3.1.157, 2.3.1.4 | JKJOLH_02667 | -
UDP-N-acetylglucosamine diphosphorylase | N-Acetyl-D-glucosamine 1-phosphate + H+ + UTP => Diphosphate + UDP-N-acetyl-D-glucosamine | cytosol | 2.7.7.23 | JKJOLH_02667 | -
UDP-N-acetylglucosamine 1-carboxyvinyltransferase | Phosphoenolpyruvate + UDP-N-acetyl-D-glucosamine => Phosphate + UDP-N-acetyl-3-O-(1-carboxyvinyl)-D-glucosamine | cytosol | 2.5.1.7 | JKJOLH_00930 | -
UDP-N-acetylenolpyruvoylglucosamine reductase | H+ + NADPH + UDP-N-acetyl-3-O-(1-carboxyvinyl)-D-glucosamine => NADP+ + UDP-N-acetylmuramate | cytosol | 1.3.1.98 | JKJOLH_00894 | -
UDP-N-acetylmuramoyl-L-alanine synthetase | L-Alanine + ATP + UDP-N-acetylmuramate => ADP + H+ + Phosphate + UDP-N-acetylmuramoyl-L-alanine | cytosol | 6.3.2.8 | JKJOLH_00893 or JKJOLH_02893 | -
UDP-N-acetylmuramoyl-L-alanyl-D-glutamate synthetase | ATP + D-Glutamate + UDP-N-acetylmuramoyl-L-alanine => ADP + H+ + Phosphate + UDP-N-acetylmuramoyl-L-alanyl-D-glutamate | cytosol | 6.3.2.9 | JKJOLH_00890 | -
UDP-N-acetylmuramoyl-L-alanyl-D-glutamyl-meso-2,6-diaminopimelate synthetase | Meso-2,6-Diaminoheptanedioate + ATP + UDP-N-acetylmuramoyl-L-alanyl-D-glutamate => ADP + H+ + Phosphate + UDP-N-acetylmuramoyl-L-alanyl-D-gamma-glutamyl-meso-2,6-diaminopimelate | cytosol | 6.3.2.13 | JKJOLH_00887 | -
UTP-glucose-1-phosphate uridylyltransferase (irreversible) | D-Glucose 1-phosphate + H+ + UTP => Diphosphate + UDPglucose | cytosol | 2.7.7.64, 2.7.7.9 | JKJOLH_01805 | -
Glutamine-fructose-6-phosphate transaminase | D-Fructose 6-phosphate + L-Glutamine => D-Glucosamine 6-phosphate + L-Glutamate | cytosol | 2.6.1.16 | JKJOLH_02664 or JKJOLH_03295 | -
Phosphoglucosamine mutase | D-Glucosamine 1-phosphate <=> D-Glucosamine 6-phosphate | cytosol | 5.4.2.10 | JKJOLH_00932 or JKJOLH_02634 | -
Glutamate racemase | D-Glutamate <=> L-Glutamate | cytosol | 5.1.1.3 | JKJOLH_00965 | -
Mannose-1-phosphate guanylyltransferase (GDP) | GDP + H+ + D-Mannose 1-phosphate => GDP-D-mannose + Phosphate | cytosol | 2.7.7.22 | JKJOLH_01742 or JKJOLH_01830 | -
GDP-mannose mannosyl hydrolase | GDP-D-mannose + H2O => GDP + H+ + D-Mannose | cytosol | - | - | -
Myo-inositol 1-phosphatase | H2O + 1D-myo-Inositol 1-phosphate => Myo-Inositol + Phosphate | cytosol | 3.1.3.25 | JKJOLH_00033 or JKJOLH_01607 or JKJOLH_02821 | -
Undecaprenyl-diphosphatase | H2O + Undecaprenyl diphosphate => H+ + Phosphate + Undecaprenyl phosphate | cytosol | - | JKJOLH_01638 | -

Genes: JKJOLH_02101, JKJOLH_02624, JKJOLH_02799, JKJOLH_02963, JKJOLH_03239, JKJOLH_02623, JKJOLH_00895, JKJOLH_00237, JKJOLH_02685, JKJOLH_01857, JKJOLH_01579, JKJOLH_02579, JKJOLH_00567, JKJOLH_01585, JKJOLH_02811, JKJOLH_03240, JKJOLH_04353, JKJOLH_02667, JKJOLH_01805, JKJOLH_02664, JKJOLH_03295, JKJOLH_00965, JKJOLH_01742, JKJOLH_01830, JKJOLH_00033, JKJOLH_01607, JKJOLH_02821, JKJOLH_00889, JKJOLH_00932, JKJOLH_02634, JKJOLH_00887, JKJOLH_00930, JKJOLH_00892, JKJOLH_00890, JKJOLH_00893, JKJOLH_02893, JKJOLH_00894, JKJOLH_01638, JKJOLH_00888